One subsystem of Model Exported from COBRA Toolbox (emilpaulitz/PCM), a genome-scale metabolic model of an organism or community that the file does not name: 8 reactions and 70 genes (part 57 of 68).

(continued) ATTanz_1_2G14190 and ATTanz_1_2G29960 and ATTanz_1_3G30260 and ATTanz_1_3G46540 and ATTanz_1_4G14150 and AtCg00070 and AtCg00080 and AtCg00220 and AtCg00270 and AtCg00300 and AtCg00550 and AtCg00560 and AtCg00570 and AtCg00580 and AtCg00690 and AtCg00700) or (ATTanz_1_CG10190 and ATTanz_1_CG10500 and ATTanz_1_CG11250 and ATTanz_1_CG11460 and ATTanz_1_1G15490 and ATTanz_1_1G42390 and ATTanz_1_1G59910 and ATTanz_1_1G70640 and ATTanz_1_2G14190 and ATTanz_1_2G29960 and ATTanz_1_3G30260 and ATTanz_1_3G46540 and ATTanz_1_4G14150 and AtCg00070 and AtCg00080 and AtCg00220 and AtCg00270 and AtCg00300 and AtCg00550 and AtCg00560 and AtCg00570 and AtCg00580 and AtCg00690 and AtCg00700) or (ATTanz_1_CG10040 and ATTanz_1_CG10540 and ATTanz_1_CG11250 and ATTanz_1_CG11570 and ATTanz_1_1G15490 and ATTanz_1_1G42390 and ATTanz_1_1G59910 and ATTanz_1_1G70640 and ATTanz_1_2G14190 and ATTanz_1_2G29960 and ATTanz_1_3G30260 and ATTanz_1_3G46540 and ATTanz_1_4G14150 and AtCg00070 and AtCg00080 and AtCg00220 and AtCg00270 and AtCg00300 and AtCg00550 and AtCg00560 and AtCg00570 and AtCg00580 and AtCg00690 and AtCg00700) or (ATTanz_1_CG10360 and ATTanz_1_CG10540 and ATTanz_1_CG11040 and ATTanz_1_CG11450 and ATTanz_1_1G15490 and ATTanz_1_1G42390 and ATTanz_1_1G59910 and ATTanz_1_1G70640 and ATTanz_1_2G14190 and ATTanz_1_2G29960 and ATTanz_1_3G30260 and ATTanz_1_3G46540 and ATTanz_1_4G14150 and AtCg00070 and AtCg00080 and AtCg00220 and AtCg00270 and AtCg00300 and AtCg00550 and AtCg00560 and AtCg00570 and AtCg00580 and AtCg00690 and AtCg00700) or (ATTanz_1_CG10360 and ATTanz_1_CG10540 and ATTanz_1_CG11030 and ATTanz_1_CG11460 and ATTanz_1_1G15490 and ATTanz_1_1G42390 and ATTanz_1_1G59910 and ATTanz_1_1G70640 and ATTanz_1_2G14190 and ATTanz_1_2G29960 and ATTanz_1_3G30260 and ATTanz_1_3G46540 and ATTanz_1_4G14150 and AtCg00070 and AtCg00080 and AtCg00220 and AtCg00270 and AtCg00300 and AtCg00550 and AtCg00560 and AtCg00570 and AtCg00580 and AtCg00690 and AtCg00700) or (ATTanz_1_CG10360 and ATTanz_1_CG10430 and ATTanz_1_CG11030 and ATTanz_1_CG11570 and ATTanz_1_1G15490 and ATTanz_1_1G42390 and ATTanz_1_1G59910 and ATTanz_1_1G70640 and ATTanz_1_2G14190 and ATTanz_1_2G29960 and ATTanz_1_3G30260 and ATTanz_1_3G46540 and ATTanz_1_4G14150 and AtCg00070 and AtCg00080 and AtCg00220 and AtCg00270 and AtCg00300 and AtCg00550 and AtCg00560 and AtCg00570 and AtCg00580 and AtCg00690 and AtCg00700) or (ATTanz_1_CG10300 and ATTanz_1_CG10590 and ATTanz_1_CG10930 and ATTanz_1_CG11570 and ATTanz_1_1G15490 and ATTanz_1_1G42390 and ATTanz_1_1G59910 and ATTanz_1_1G70640 and ATTanz_1_2G14190 and ATTanz_1_2G29960 and ATTanz_1_3G30260 and ATTanz_1_3G46540 and ATTanz_1_4G14150 and AtCg00070 and AtCg00080 and AtCg00220 and AtCg00270 and AtCg00300 and AtCg00550 and AtCg00560 and AtCg00570 and AtCg00580 and AtCg00690 and AtCg00700) or (ATTanz_1_CG10190 and ATTanz_1_CG10590 and ATTanz_1_CG11260 and ATTanz_1_CG11350 and ATTanz_1_1G15490 and ATTanz_1_1G42390 and ATTanz_1_1G59910 and ATTanz_1_1G70640 and ATTanz_1_2G14190 and ATTanz_1_2G29960 and ATTanz_1_3G30260 and ATTanz_1_3G46540 and ATTanz_1_4G14150 and AtCg00070 and AtCg00080 and AtCg00220 and AtCg00270 and AtCg00300 and AtCg00550 and AtCg00560 and AtCg00570 and AtCg00580 and AtCg00690 and AtCg00700) or (ATTanz_1_CG10190 and ATTanz_1_CG10590 and ATTanz_1_CG11250 and ATTanz_1_CG11360 and ATTanz_1_1G15490 and ATTanz_1_1G42390 and ATTanz_1_1G59910 and ATTanz_1_1G70640 and ATTanz_1_2G14190 and ATTanz_1_2G29960 and ATTanz_1_3G30260 and ATTanz_1_3G46540 and ATTanz_1_4G14150 and AtCg00070 and AtCg00080 and AtCg00220 and AtCg00270 and AtCg00300 and AtCg00550 and AtCg00560 and AtCg00570 and AtCg00580 and AtCg00690 and AtCg00700) or (ATTanz_1_CG10190 and ATTanz_1_CG10590 and ATTanz_1_CG11160 and ATTanz_1_CG11450 and ATTanz_1_1G15490 and ATTanz_1_1G42390 and ATTanz_1_1G59910 and ATTanz_1_1G70640 and ATTanz_1_2G14190 and ATTanz_1_2G29960 and ATTanz_1_3G30260 and ATTanz_1_3G46540 and ATTanz_1_4G14150 and AtCg00070 and AtCg00080 and AtCg00220 and AtCg00270 and AtCg00300 and AtCg00550 and AtCg00560 and AtCg00570 and AtCg00580 and AtCg00690 and AtCg00700) or (ATTanz_1_CG10190 and ATTanz_1_CG10590 and ATTanz_1_CG11150 and ATTanz_1_CG11460 and ATTanz_1_1G15490 and ATTanz_1_1G42390 and ATTanz_1_1G59910 and ATTanz_1_1G70640 and ATTanz_1_2G14190 and ATTanz_1_2G29960 and ATTanz_1_3G30260 and ATTanz_1_3G46540 and ATTanz_1_4G14150 and AtCg00070 and AtCg00080 and AtCg00220 and AtCg00270 and AtCg00300 and AtCg00550 and AtCg00560 and AtCg00570 and AtCg00580 and AtCg00690 and AtCg00700) or (ATTanz_1_CG10040 and ATTanz_1_CG10540 and ATTanz_1_CG11360 and ATTanz_1_CG11450 and ATTanz_1_1G15490 and ATTanz_1_1G42390 and ATTanz_1_1G59910 and ATTanz_1_1G70640 and ATTanz_1_2G14190 and ATTanz_1_2G29960 and ATTanz_1_3G30260 and ATTanz_1_3G46540 and ATTanz_1_4G14150 and AtCg00070 and AtCg00080 and AtCg00220 and AtCg00270 and AtCg00300 and AtCg00550 and AtCg00560 and AtCg00570 and AtCg00580 and AtCg00690 and AtCg00700) or (ATTanz_1_CG10040 and ATTanz_1_CG10540 and ATTanz_1_CG11350 and ATTanz_1_CG11460 and ATTanz_1_1G15490 and ATTanz_1_1G42390 and ATTanz_1_1G59910 and ATTanz_1_1G70640 and ATTanz_1_2G14190 and ATTanz_1_2G29960 and ATTanz_1_3G30260 and ATTanz_1_3G46540 and ATTanz_1_4G14150 and AtCg00070 and AtCg00080 and AtCg00220 and AtCg00270 and AtCg00300 and AtCg00550 and AtCg00560 and AtCg00570 and AtCg00580 and AtCg00690 and AtCg00700) or (ATTanz_1_CG10040 and ATTanz_1_CG10430 and ATTanz_1_CG11350 and ATTanz_1_CG11570 and ATTanz_1_1G15490 and ATTanz_1_1G42390 and ATTanz_1_1G59910 and ATTanz_1_1G70640 and ATTanz_1_2G14190 and ATTanz_1_2G29960 and ATTanz_1_3G30260 and ATTanz_1_3G46540 and ATTanz_1_4G14150 and AtCg00070 and AtCg00080 and AtCg00220 and AtCg00270 and AtCg00300 and AtCg00550 and AtCg00560 and AtCg00570 and AtCg00580 and AtCg00690 and AtCg00700) or (ATTanz_1_CG10300 and ATTanz_1_CG10590 and ATTanz_1_CG11040 and ATTanz_1_CG11450 and ATTanz_1_1G15490 and ATTanz_1_1G42390 and ATTanz_1_1G59910 and ATTanz_1_1G70640 and ATTanz_1_2G14190 and ATTanz_1_2G29960 and ATTanz_1_3G30260 and ATTanz_1_3G46540 and ATTanz_1_4G14150 and AtCg00070 and AtCg00080 and AtCg00220 and AtCg00270 and AtCg00300 and AtCg00550 and AtCg00560 and AtCg00570 and AtCg00580 and AtCg00690 and AtCg00700) or (ATTanz_1_CG10300 and ATTanz_1_CG10590 and ATTanz_1_CG11030 and ATTanz_1_CG11460 and ATTanz_1_1G15490 and ATTanz_1_1G42390 and ATTanz_1_1G59910 and ATTanz_1_1G70640 and ATTanz_1_2G14190 and ATTanz_1_2G29960 and ATTanz_1_3G30260 and ATTanz_1_3G46540 and ATTanz_1_4G14150 and AtCg00070 and AtCg00080 and AtCg00220 and AtCg00270 and AtCg00300 and AtCg00550 and AtCg00560 and AtCg00570 and AtCg00580 and AtCg00690 and AtCg00700) or (ATTanz_1_CG10190 and ATTanz_1_CG10590 and ATTanz_1_CG11030 and ATTanz_1_CG11570 and ATTanz_1_1G15490 and ATTanz_1_1G42390 and ATTanz_1_1G59910 and ATTanz_1_1G70640 and ATTanz_1_2G14190 and ATTanz_1_2G29960 and ATTanz_1_3G30260 and ATTanz_1_3G46540 and ATTanz_1_4G14150 and AtCg00070 and AtCg00080 and AtCg00220 and AtCg00270 and AtCg00300 and AtCg00550 and AtCg00560 and AtCg00570 and AtCg00580 and AtCg00690 and AtCg00700) or (ATTanz_1_CG10040 and ATTanz_1_CG10430 and ATTanz_1_CG11450 and ATTanz_1_CG11460 and ATTanz_1_1G15490 and ATTanz_1_1G42390 and ATTanz_1_1G59910 and ATTanz_1_1G70640 and ATTanz_1_2G14190 and ATTanz_1_2G29960 and ATTanz_1_3G30260 and ATTanz_1_3G46540 and ATTanz_1_4G14150 and AtCg00070 and AtCg00080 and AtCg00220 and AtCg00270 and AtCg00300 and AtCg00550 and AtCg00560 and AtCg00570 and AtCg00580 and AtCg00690 and AtCg00700) or (ATTanz_1_CG10360 and ATTanz_1_CG10500 and ATTanz_1_CG11250 and ATTanz_1_CG11260 and ATTanz_1_1G15490 and ATTanz_1_1G42390 and ATTanz_1_1G59910 and ATTanz_1_1G70640 and ATTanz_1_2G14190 and ATTanz_1_2G29960 and ATTanz_1_3G30260 and ATTanz_1_3G46540 and ATTanz_1_4G14150 and AtCg00070 and AtCg00080 and AtCg00220 and AtCg00270 and AtCg00300 and AtCg00550 and AtCg00560 and AtCg00570 and AtCg00580 and AtCg00690 and AtCg00700) or (ATTanz_1_CG10360 and ATTanz_1_CG10500 and ATTanz_1_CG11160 and ATTanz_1_CG11350 and ATTanz_1_1G15490 and ATTanz_1_1G42390 and ATTanz_1_1G59910 and ATTanz_1_1G70640 and ATTanz_1_2G14190 and ATTanz_1_2G29960 and ATTanz_1_3G30260 and ATTanz_1_3G46540 and ATTanz_1_4G14150 and AtCg00070 and AtCg00080 and AtCg00220 and AtCg00270 and AtCg00300 and AtCg00550 and AtCg00560 and AtCg00570 and AtCg00580 and AtCg00690 and AtCg00700) or (ATTanz_1_CG10360 and ATTanz_1_CG10500 and ATTanz_1_CG11150 and ATTanz_1_CG11360 and ATTanz_1_1G15490 and ATTanz_1_1G42390 and ATTanz_1_1G59910 and ATTanz_1_1G70640 and ATTanz_1_2G14190 and ATTanz_1_2G29960 and ATTanz_1_3G30260 and ATTanz_1_3G46540 and ATTanz_1_4G14150 and AtCg00070 and AtCg00080 and AtCg00220 and AtCg00270 and AtCg00300 and AtCg00550 and AtCg00560 and AtCg00570 and AtCg00580 and AtCg00690 and AtCg00700) or (ATTanz_1_CG10110 and ATTanz_1_CG10540 and ATTanz_1_CG11150 and ATTanz_1_CG11570 and ATTanz_1_1G15490 and ATTanz_1_1G42390 and ATTanz_1_1G59910 and ATTanz_1_1G70640 and ATTanz_1_2G14190 and ATTanz_1_2G29960 and ATTanz_1_3G30260 and ATTanz_1_3G46540 and ATTanz_1_4G14150 and AtCg00070 and AtCg00080 and AtCg00220 and AtCg00270 and AtCg00300 and AtCg00550 and AtCg00560 and AtCg00570 and AtCg00580 and AtCg00690 and AtCg00700) or (ATTanz_1_CG10360 and ATTanz_1_CG10590 and ATTanz_1_CG11160 and ATTanz_1_CG11250 and ATTanz_1_1G15490 and ATTanz_1_1G42390 and ATTanz_1_1G59910 and ATTanz_1_1G70640 and ATTanz_1_2G14190 and ATTanz_1_2G29960 and ATTanz_1_3G30260 and ATTanz_1_3G46540 and ATTanz_1_4G14150 and AtCg00070 and AtCg00080 and AtCg00220 and AtCg00270 and AtCg00300 and AtCg00550 and AtCg00560 and AtCg00570 and AtCg00580 and AtCg00690 and AtCg00700) or (ATTanz_1_CG10360 and ATTanz_1_CG10590 and ATTanz_1_CG11150 and ATTanz_1_CG11260 and ATTanz_1_1G15490 and ATTanz_1_1G42390 and ATTanz_1_1G59910 and ATTanz_1_1G70640 and ATTanz_1_2G14190 and ATTanz_1_2G29960 and ATTanz_1_3G30260 and ATTanz_1_3G46540 and ATTanz_1_4G14150 and AtCg00070 and AtCg00080 and AtCg00220 and AtCg00270 and AtCg00300 and AtCg00550 and AtCg00560 and AtCg00570 and AtCg00580 and AtCg00690 and AtCg00700) or (ATTanz_1_CG10360 and ATTanz_1_CG10500 and ATTanz_1_CG10930 and ATTanz_1_CG11570 and ATTanz_1_1G15490 and ATTanz_1_1G42390 and ATTanz_1_1G59910 and ATTanz_1_1G70640 and ATTanz_1_2G14190 and ATTanz_1_2G29960 and ATTanz_1_3G30260 and ATTanz_1_3G46540 and ATTanz_1_4G14150 and AtCg00070 and AtCg00080 and AtCg00220 and AtCg00270 and AtCg00300 and AtCg00550 and AtCg00560 and AtCg00570 and AtCg00580 and AtCg00690 and AtCg00700) or (ATTanz_1_CG10110 and ATTanz_1_CG10540 and ATTanz_1_CG11350 and ATTanz_1_CG11360 and ATTanz_1_1G15490 and ATTanz_1_1G42390 and ATTanz_1_1G59910 and ATTanz_1_1G70640 and ATTanz_1_2G14190 and ATTanz_1_2G29960 and ATTanz_1_3G30260 and ATTanz_1_3G46540 and ATTanz_1_4G14150 and AtCg00070 and AtCg00080 and AtCg00220 and AtCg00270 and AtCg00300 and AtCg00550 and AtCg00560 and AtCg00570 and AtCg00580 and AtCg00690 and AtCg00700) or (ATTanz_1_CG10110 and ATTanz_1_CG10540 and ATTanz_1_CG11260 and ATTanz_1_CG11450 and ATTanz_1_1G15490 and ATTanz_1_1G42390 and ATTanz_1_1G59910 and ATTanz_1_1G70640 and ATTanz_1_2G14190 and ATTanz_1_2G29960 and ATTanz_1_3G30260 and ATTanz_1_3G46540 and ATTanz_1_4G14150 and AtCg00070 and AtCg00080 and AtCg00220 and AtCg00270 and AtCg00300 and AtCg00550 and AtCg00560 and AtCg00570 and AtCg00580 and AtCg00690 and AtCg00700) or (ATTanz_1_CG10110 and ATTanz_1_CG10540 and ATTanz_1_CG11250 and ATTanz_1_CG11460 and ATTanz_1_1G15490 and ATTanz_1_1G42390 and ATTanz_1_1G59910 and ATTanz_1_1G70640 and ATTanz_1_2G14190 and ATTanz_1_2G29960 and ATTanz_1_3G30260 and ATTanz_1_3G46540 and ATTanz_1_4G14150 and AtCg00070 and AtCg00080 and AtCg00220 and AtCg00270 and AtCg00300 and AtCg00550 and AtCg00560 and AtCg00570 and AtCg00580 and AtCg00690 and AtCg00700) or (ATTanz_1_CG10110 and ATTanz_1_CG10430 and ATTanz_1_CG11250 and ATTanz_1_CG11570 and ATTanz_1_1G15490 and ATTanz_1_1G42390 and ATTanz_1_1G59910 and ATTanz_1_1G70640 and ATTanz_1_2G14190 and ATTanz_1_2G29960 and ATTanz_1_3G30260 and ATTanz_1_3G46540 and ATTanz_1_4G14150 and AtCg00070 and AtCg00080 and AtCg00220 and AtCg00270 and AtCg00300 and AtCg00550 and AtCg00560 and AtCg00570 and AtCg00580 and AtCg00690 and AtCg00700) or (ATTanz_1_CG10040 and ATTanz_1_CG10500 and ATTanz_1_CG11250 and ATTanz_1_CG11570 and ATTanz_1_1G15490 and ATTanz_1_1G42390 and ATTanz_1_1G59910 and ATTanz_1_1G70640 and ATTanz_1_2G14190 and ATTanz_1_2G29960 and ATTanz_1_3G30260 and ATTanz_1_3G46540 and ATTanz_1_4G14150 and AtCg00070 and AtCg00080 and AtCg00220 and AtCg00270 and AtCg00300 and AtCg00550 and AtCg00560 and AtCg00570 and AtCg00580 and AtCg00690 and AtCg00700) or (ATTanz_1_CG10360 and ATTanz_1_CG10500 and ATTanz_1_CG11040 and ATTanz_1_CG11450 and ATTanz_1_1G15490 and ATTanz_1_1G42390 and ATTanz_1_1G59910 and ATTanz_1_1G70640 and ATTanz_1_2G14190 and ATTanz_1_2G29960 and ATTanz_1_3G30260 and ATTanz_1_3G46540 and ATTanz_1_4G14150 and AtCg00070 and AtCg00080 and AtCg00220 and AtCg00270 and AtCg00300 and AtCg00550 and AtCg00560 and AtCg00570 and AtCg00580 and AtCg00690 and AtCg00700) or (ATTanz_1_CG10360 and ATTanz_1_CG10500 and ATTanz_1_CG11030 and ATTanz_1_CG11460 and ATTanz_1_1G15490 and ATTanz_1_1G42390 and ATTanz_1_1G59910 and ATTanz_1_1G70640 and ATTanz_1_2G14190 and ATTanz_1_2G29960 and ATTanz_1_3G30260 and ATTanz_1_3G46540 and ATTanz_1_4G14150 and AtCg00070 and AtCg00080 and AtCg00220 and AtCg00270 and AtCg00300 and AtCg00550 and AtCg00560 and AtCg00570 and AtCg00580 and AtCg00690 and AtCg00700) or (ATTanz_1_CG10300 and ATTanz_1_CG10540 and ATTanz_1_CG11250 and ATTanz_1_CG11260 and ATTanz_1_1G15490 and ATTanz_1_1G42390 and ATTanz_1_1G59910 and ATTanz_1_1G70640 and ATTanz_1_2G14190 and ATTanz_1_2G29960 and ATTanz_1_3G30260 and ATTanz_1_3G46540 and ATTanz_1_4G14150 and AtCg00070 and AtCg00080 and AtCg00220 and AtCg00270 and AtCg00300 and AtCg00550 and AtCg00560 and AtCg00570 and AtCg00580 and AtCg00690 and AtCg00700) or (ATTanz_1_CG10300 and ATTanz_1_CG10540 and ATTanz_1_CG11160 and ATTanz_1_CG11350 and ATTanz_1_1G15490 and ATTanz_1_1G42390 and ATTanz_1_1G59910 and ATTanz_1_1G70640 and ATTanz_1_2G14190 and ATTanz_1_2G29960 and ATTanz_1_3G30260 and ATTanz_1_3G46540 and ATTanz_1_4G14150 and AtCg00070 and AtCg00080 and AtCg00220 and AtCg00270 and AtCg00300 and AtCg00550 and AtCg00560 and AtCg00570 and AtCg00580 and AtCg00690 and AtCg00700) or (ATTanz_1_CG10300 and ATTanz_1_CG10540 and ATTanz_1_CG11150 and ATTanz_1_CG11360 and ATTanz_1_1G15490 and ATTanz_1_1G42390 and ATTanz_1_1G59910 and ATTanz_1_1G70640 and ATTanz_1_2G14190 and ATTanz_1_2G29960 and ATTanz_1_3G30260 and ATTanz_1_3G46540 and ATTanz_1_4G14150 and AtCg00070 and AtCg00080 and AtCg00220 and AtCg00270 and AtCg00300 and AtCg00550 and AtCg00560 and AtCg00570 and AtCg00580 and AtCg00690 and AtCg00700) or (ATTanz_1_CG10110 and ATTanz_1_CG10430 and ATTanz_1_CG11360 and ATTanz_1_CG11450 and ATTanz_1_1G15490 and ATTanz_1_1G42390 and ATTanz_1_1G59910 and ATTanz_1_1G70640 and ATTanz_1_2G14190 and ATTanz_1_2G29960 and ATTanz_1_3G30260 and ATTanz_1_3G46540 and ATTanz_1_4G14150 and AtCg00070 and AtCg00080 and AtCg00220 and AtCg00270 and AtCg00300 and AtCg00550 and AtCg00560 and AtCg00570 and AtCg00580 and AtCg00690 and AtCg00700) or (ATTanz_1_CG10110 and ATTanz_1_CG10430 and ATTanz_1_CG11350 and ATTanz_1_CG11460 and ATTanz_1_1G15490 and ATTanz_1_1G42390 and ATTanz_1_1G59910 and ATTanz_1_1G70640 and ATTanz_1_2G14190 and ATTanz_1_2G29960 and ATTanz_1_3G30260 and ATTanz_1_3G46540 and ATTanz_1_4G14150 and AtCg00070 and AtCg00080 and AtCg00220 and AtCg00270 and AtCg00300 and AtCg00550 and AtCg00560 and AtCg00570 and AtCg00580 and AtCg00690 and AtCg00700) or (ATTanz_1_CG10040 and ATTanz_1_CG10590 and ATTanz_1_CG11150 and ATTanz_1_CG11570 and ATTanz_1_1G15490 and ATTanz_1_1G42390 and ATTanz_1_1G59910 and ATTanz_1_1G70640 and ATTanz_1_2G14190 and ATTanz_1_2G29960 and ATTanz_1_3G30260 and ATTanz_1_3G46540 and ATTanz_1_4G14150 and AtCg00070 and AtCg00080 and AtCg00220 and AtCg00270 and AtCg00300 and AtCg00550 and AtCg00560 and AtCg00570 and AtCg00580 and AtCg00690 and AtCg00700) or (ATTanz_1_CG10040 and ATTanz_1_CG10500 and ATTanz_1_CG11360 and ATTanz_1_CG11450 and ATTanz_1_1G15490 and ATTanz_1_1G42390 and ATTanz_1_1G59910 and ATTanz_1_1G70640 and ATTanz_1_2G14190 and ATTanz_1_2G29960 and ATTanz_1_3G30260 and ATTanz_1_3G46540 and ATTanz_1_4G14150 and AtCg00070 and AtCg00080 and AtCg00220 and AtCg00270 and AtCg00300 and AtCg00550 and AtCg00560 and AtCg00570 and AtCg00580 and AtCg00690 and AtCg00700) or (ATTanz_1_CG10040 and ATTanz_1_CG10500 and ATTanz_1_CG11350 and ATTanz_1_CG11460 and ATTanz_1_1G15490 and ATTanz_1_1G42390 and ATTanz_1_1G59910 and ATTanz_1_1G70640 and ATTanz_1_2G14190 and ATTanz_1_2G29960 and ATTanz_1_3G30260 and ATTanz_1_3G46540 and ATTanz_1_4G14150 and AtCg00070 and AtCg00080 and AtCg00220 and AtCg00270 and AtCg00300 and AtCg00550 and AtCg00560 and AtCg00570 and AtCg00580 and AtCg00690 and AtCg00700) or (ATTanz_1_CG10360 and ATTanz_1_CG10590 and ATTanz_1_CG11040 and ATTanz_1_CG11350 and ATTanz_1_1G15490 and ATTanz_1_1G42390 and ATTanz_1_1G59910 and ATTanz_1_1G70640 and ATTanz_1_2G14190 and ATTanz_1_2G29960 and ATTanz_1_3G30260 and ATTanz_1_3G46540 and ATTanz_1_4G14150 and AtCg00070 and AtCg00080 and AtCg00220 and AtCg00270 and AtCg00300 and AtCg00550 and AtCg00560 and AtCg00570 and AtCg00580 and AtCg00690 and AtCg00700) or (ATTanz_1_CG10360 and ATTanz_1_CG10590 and ATTanz_1_CG11030 and ATTanz_1_CG11360 and ATTanz_1_1G15490 and ATTanz_1_1G42390 and ATTanz_1_1G59910 and ATTanz_1_1G70640 and ATTanz_1_2G14190 and ATTanz_1_2G29960 and ATTanz_1_3G30260 and ATTanz_1_3G46540 and ATTanz_1_4G14150 and AtCg00070 and AtCg00080 and AtCg00220 and AtCg00270 and AtCg00300 and AtCg00550 and AtCg00560 and AtCg00570 and AtCg00580 and AtCg00690 and AtCg00700) or (ATTanz_1_CG10360 and ATTanz_1_CG10590 and ATTanz_1_CG10940 and ATTanz_1_CG11450 and ATTanz_1_1G15490 and ATTanz_1_1G42390 and ATTanz_1_1G59910 and ATTanz_1_1G70640 and ATTanz_1_2G14190 and ATTanz_1_2G29960 and ATTanz_1_3G30260 and ATTanz_1_3G46540 and ATTanz_1_4G14150 and AtCg00070 and AtCg00080 and AtCg00220 and AtCg00270 and AtCg00300 and AtCg00550 and AtCg00560 and AtCg00570 and AtCg00580 and AtCg00690 and AtCg00700) or (ATTanz_1_CG10360 and ATTanz_1_CG10590 and ATTanz_1_CG10930 and ATTanz_1_CG11460 and ATTanz_1_1G15490 and ATTanz_1_1G42390 and ATTanz_1_1G59910 and ATTanz_1_1G70640 and ATTanz_1_2G14190 and ATTanz_1_2G29960 and ATTanz_1_3G30260 and ATTanz_1_3G46540 and ATTanz_1_4G14150 and AtCg00070 and AtCg00080 and AtCg00220 and AtCg00270 and AtCg00300 and AtCg00550 and AtCg00560 and AtCg00570 and AtCg00580 and AtCg00690 and AtCg00700) or (ATTanz_1_CG10300 and ATTanz_1_CG10540 and ATTanz_1_CG10930 and ATTanz_1_CG11570 and ATTanz_1_1G15490 and ATTanz_1_1G42390 and ATTanz_1_1G59910 and ATTanz_1_1G70640 and ATTanz_1_2G14190 and ATTanz_1_2G29960 and ATTanz_1_3G30260 and ATTanz_1_3G46540 and ATTanz_1_4G14150 and AtCg00070 and AtCg00080 and AtCg00220 and AtCg00270 and AtCg00300 and AtCg00550 and AtCg00560 and AtCg00570 and AtCg00580 and AtCg00690 and AtCg00700) or (ATTanz_1_CG10300 and ATTanz_1_CG10430 and ATTanz_1_CG11260 and ATTanz_1_CG11350 and ATTanz_1_1G15490 and ATTanz_1_1G42390 and ATTanz_1_1G59910 and ATTanz_1_1G70640 and ATTanz_1_2G14190 and ATTanz_1_2G29960 and ATTanz_1_3G30260 and ATTanz_1_3G46540 and ATTanz_1_4G14150 and AtCg00070 and AtCg00080 and AtCg00220 and AtCg00270 and AtCg00300 and AtCg00550 and AtCg00560 and AtCg00570 and AtCg00580 and AtCg00690 and AtCg00700) or (ATTanz_1_CG10300 and ATTanz_1_CG10430 and ATTanz_1_CG11250 and ATTanz_1_CG11360 and ATTanz_1_1G15490 and ATTanz_1_1G42390 and ATTanz_1_1G59910 and ATTanz_1_1G70640 and ATTanz_1_2G14190 and ATTanz_1_2G29960 and ATTanz_1_3G30260 and ATTanz_1_3G46540 and ATTanz_1_4G14150 and AtCg00070 and AtCg00080 and AtCg00220 and AtCg00270 and AtCg00300 and AtCg00550 and AtCg00560 and AtCg00570 and AtCg00580 and AtCg00690 and AtCg00700) or (ATTanz_1_CG10300 and ATTanz_1_CG10430 and ATTanz_1_CG11160 and ATTanz_1_CG11450 and ATTanz_1_1G15490 and ATTanz_1_1G42390 and ATTanz_1_1G59910 and ATTanz_1_1G70640 and ATTanz_1_2G14190 and ATTanz_1_2G29960 and ATTanz_1_3G30260 and ATTanz_1_3G46540 and ATTanz_1_4G14150 and AtCg00070 and AtCg00080 and AtCg00220 and AtCg00270 and AtCg00300 and AtCg00550 and AtCg00560 and AtCg00570 and AtCg00580 and AtCg00690 and AtCg00700) or (ATTanz_1_CG10300 and ATTanz_1_CG10430 and ATTanz_1_CG11150 and ATTanz_1_CG11460 and ATTanz_1_1G15490 and ATTanz_1_1G42390 and ATTanz_1_1G59910 and ATTanz_1_1G70640 and ATTanz_1_2G14190 and ATTanz_1_2G29960 and ATTanz_1_3G30260 and ATTanz_1_3G46540 and ATTanz_1_4G14150 and AtCg00070 and AtCg00080 and AtCg00220 and AtCg00270 and AtCg00300 and AtCg00550 and AtCg00560 and AtCg00570 and AtCg00580 and AtCg00690 and AtCg00700) or (ATTanz_1_CG10190 and ATTanz_1_CG10540 and ATTanz_1_CG11260 and ATTanz_1_CG11350 and ATTanz_1_1G15490 and ATTanz_1_1G42390 and ATTanz_1_1G59910 and ATTanz_1_1G70640 and ATTanz_1_2G14190 and ATTanz_1_2G29960 and ATTanz_1_3G30260 and ATTanz_1_3G46540 and ATTanz_1_4G14150 and AtCg00070 and AtCg00080 and AtCg00220 and AtCg00270 and AtCg00300 and AtCg00550 and AtCg00560 and AtCg00570 and AtCg00580 and AtCg00690 and AtCg00700) or (ATTanz_1_CG10190 and ATTanz_1_CG10540 and ATTanz_1_CG11250 and ATTanz_1_CG11360 and ATTanz_1_1G15490 and ATTanz_1_1G42390 and ATTanz_1_1G59910 and ATTanz_1_1G70640 and ATTanz_1_2G14190 and ATTanz_1_2G29960 and ATTanz_1_3G30260 and ATTanz_1_3G46540 and ATTanz_1_4G14150 and AtCg00070 and AtCg00080 and AtCg00220 and AtCg00270 and AtCg00300 and AtCg00550 and AtCg00560 and AtCg00570 and AtCg00580 and AtCg00690 and AtCg00700) or (ATTanz_1_CG10190 and ATTanz_1_CG10540 and ATTanz_1_CG11160 and ATTanz_1_CG11450 and ATTanz_1_1G15490 and ATTanz_1_1G42390 and ATTanz_1_1G59910 and ATTanz_1_1G70640 and ATTanz_1_2G14190 and ATTanz_1_2G29960 and ATTanz_1_3G30260 and ATTanz_1_3G46540 and ATTanz_1_4G14150 and AtCg00070 and AtCg00080 and AtCg00220 and AtCg00270 and AtCg00300 and AtCg00550 and AtCg00560 and AtCg00570 and AtCg00580 and AtCg00690 and AtCg00700) or (ATTanz_1_CG10190 and ATTanz_1_CG10540 and ATTanz_1_CG11150 and ATTanz_1_CG11460 and ATTanz_1_1G15490 and ATTanz_1_1G42390 and ATTanz_1_1G59910 and ATTanz_1_1G70640 and ATTanz_1_2G14190 and ATTanz_1_2G29960 and ATTanz_1_3G30260 and ATTanz_1_3G46540 and ATTanz_1_4G14150 and AtCg00070 and AtCg00080 and AtCg00220 and AtCg00270 and AtCg00300 and AtCg00550 and AtCg00560 and AtCg00570 and AtCg00580 and AtCg00690 and AtCg00700) or (ATTanz_1_CG10190 and ATTanz_1_CG10430 and ATTanz_1_CG11150 and ATTanz_1_CG11570 and ATTanz_1_1G15490 and ATTanz_1_1G42390 and ATTanz_1_1G59910 and ATTanz_1_1G70640 and ATTanz_1_2G14190 and ATTanz_1_2G29960 and ATTanz_1_3G30260 and ATTanz_1_3G46540 and ATTanz_1_4G14150 and AtCg00070 and AtCg00080 and AtCg00220 and AtCg00270 and AtCg00300 and AtCg00550 and AtCg00560 and AtCg00570 and AtCg00580 and AtCg00690 and AtCg00700) or (ATTanz_1_CG10040 and ATTanz_1_CG10590 and ATTanz_1_CG11350 and ATTanz_1_CG11360 and ATTanz_1_1G15490 and ATTanz_1_1G42390 and ATTanz_1_1G59910 and ATTanz_1_1G70640 and ATTanz_1_2G14190 and ATTanz_1_2G29960 and ATTanz_1_3G30260 and ATTanz_1_3G46540 and ATTanz_1_4G14150 and AtCg00070 and AtCg00080 and AtCg00220 and AtCg00270 and AtCg00300 and AtCg00550 and AtCg00560 and AtCg00570 and AtCg00580 and AtCg00690 and AtCg00700) or (ATTanz_1_CG10040 and ATTanz_1_CG10590 and ATTanz_1_CG11260 and ATTanz_1_CG11450 and ATTanz_1_1G15490 and ATTanz_1_1G42390 and ATTanz_1_1G59910 and ATTanz_1_1G70640 and ATTanz_1_2G14190 and ATTanz_1_2G29960 and ATTanz_1_3G30260 and ATTanz_1_3G46540 and ATTanz_1_4G14150 and AtCg00070 and AtCg00080 and AtCg00220 and AtCg00270 and AtCg00300 and AtCg00550 and AtCg00560 and AtCg00570 and AtCg00580 and AtCg00690 and AtCg00700) or (ATTanz_1_CG10040 and ATTanz_1_CG10590 and ATTanz_1_CG11250 and ATTanz_1_CG11460 and ATTanz_1_1G15490 and ATTanz_1_1G42390 and ATTanz_1_1G59910 and ATTanz_1_1G70640 and ATTanz_1_2G14190 and ATTanz_1_2G29960 and ATTanz_1_3G30260 and ATTanz_1_3G46540 and ATTanz_1_4G14150 and AtCg00070 and AtCg00080 and AtCg00220 and AtCg00270 and AtCg00300 and AtCg00550 and AtCg00560 and AtCg00570 and AtCg00580 and AtCg00690 and AtCg00700) or (ATTanz_1_CG10300 and ATTanz_1_CG10540 and ATTanz_1_CG11040 and ATTanz_1_CG11450 and ATTanz_1_1G15490 and ATTanz_1_1G42390 and ATTanz_1_1G59910 and ATTanz_1_1G70640 and ATTanz_1_2G14190 and ATTanz_1_2G29960 and ATTanz_1_3G30260 and ATTanz_1_3G46540 and ATTanz_1_4G14150 and AtCg00070 and AtCg00080 and AtCg00220 and AtCg00270 and AtCg00300 and AtCg00550 and AtCg00560 and AtCg00570 and AtCg00580 and AtCg00690 and AtCg00700) or (ATTanz_1_CG10300 and ATTanz_1_CG10540 and ATTanz_1_CG11030 and ATTanz_1_CG11460 and ATTanz_1_1G15490 and ATTanz_1_1G42390 and ATTanz_1_1G59910 and ATTanz_1_1G70640 and ATTanz_1_2G14190 and ATTanz_1_2G29960 and ATTanz_1_3G30260 and ATTanz_1_3G46540 and ATTanz_1_4G14150 and AtCg00070 and AtCg00080 and AtCg00220 and AtCg00270 and AtCg00300 and AtCg00550 and AtCg00560 and AtCg00570 and AtCg00580 and AtCg00690 and AtCg00700) or (ATTanz_1_CG10300 and ATTanz_1_CG10430 and ATTanz_1_CG11030 and ATTanz_1_CG11570 and ATTanz_1_1G15490 and ATTanz_1_1G42390 and ATTanz_1_1G59910 and ATTanz_1_1G70640 and ATTanz_1_2G14190 and ATTanz_1_2G29960 and ATTanz_1_3G30260 and ATTanz_1_3G46540 and ATTanz_1_4G14150 and AtCg00070 and AtCg00080 and AtCg00220 and AtCg00270 and AtCg00300 and AtCg00550 and AtCg00560 and AtCg00570 and AtCg00580 and AtCg00690 and AtCg00700) or (ATTanz_1_CG10190 and ATTanz_1_CG10540 and ATTanz_1_CG11030 and ATTanz_1_CG11570 and ATTanz_1_1G15490 and ATTanz_1_1G42390 and ATTanz_1_1G59910 and ATTanz_1_1G70640 and ATTanz_1_2G14190 and ATTanz_1_2G29960 and ATTanz_1_3G30260 and ATTanz_1_3G46540 and ATTanz_1_4G14150 and AtCg00070 and AtCg00080 and AtCg00220 and AtCg00270 and AtCg00300 and AtCg00550 and AtCg00560 and AtCg00570 and AtCg00580 and AtCg00690 and AtCg00700) or (ATTanz_1_CG10190 and ATTanz_1_CG10430 and ATTanz_1_CG11350 and ATTanz_1_CG11360 and ATTanz_1_1G15490 and ATTanz_1_1G42390 and ATTanz_1_1G59910 and ATTanz_1_1G70640 and ATTanz_1_2G14190 and ATTanz_1_2G29960 and ATTanz_1_3G30260 and ATTanz_1_3G46540 and ATTanz_1_4G14150 and AtCg00070 and AtCg00080 and AtCg00220 and AtCg00270 and AtCg00300 and AtCg00550 and AtCg00560 and AtCg00570 and AtCg00580 and AtCg00690 and AtCg00700) or (ATTanz_1_CG10190 and ATTanz_1_CG10430 and ATTanz_1_CG11260 and ATTanz_1_CG11450 and ATTanz_1_1G15490 and ATTanz_1_1G42390 and ATTanz_1_1G59910 and ATTanz_1_1G70640 and ATTanz_1_2G14190 and ATTanz_1_2G29960 and ATTanz_1_3G30260 and ATTanz_1_3G46540 and ATTanz_1_4G14150 and AtCg00070 and AtCg00080 and AtCg00220 and AtCg00270 and AtCg00300 and AtCg00550 and AtCg00560 and AtCg00570 and AtCg00580 and AtCg00690 and AtCg00700) or (ATTanz_1_CG10190 and ATTanz_1_CG10430 and ATTanz_1_CG11250 and ATTanz_1_CG11460 and ATTanz_1_1G15490 and ATTanz_1_1G42390 and ATTanz_1_1G59910 and ATTanz_1_1G70640 and ATTanz_1_2G14190 and ATTanz_1_2G29960 and ATTanz_1_3G30260 and ATTanz_1_3G46540 and ATTanz_1_4G14150 and AtCg00070 and AtCg00080 and AtCg00220 and AtCg00270 and AtCg00300 and AtCg00550 and AtCg00560 and AtCg00570 and AtCg00580 and AtCg00690 and AtCg00700) or (ATTanz_1_CG10110 and ATTanz_1_CG10500 and ATTanz_1_CG11150 and ATTanz_1_CG11570 and ATTanz_1_1G15490 and ATTanz_1_1G42390 and ATTanz_1_1G59910 and ATTanz_1_1G70640 and ATTanz_1_2G14190 and ATTanz_1_2G29960 and ATTanz_1_3G30260 and ATTanz_1_3G46540 and ATTanz_1_4G14150 and AtCg00070 and AtCg00080 and AtCg00220 and AtCg00270 and AtCg00300 and AtCg00550 and AtCg00560 and AtCg00570 and AtCg00580 and AtCg00690 and AtCg00700) or (ATTanz_1_CG10110 and ATTanz_1_CG10500 and ATTanz_1_CG11350 and ATTanz_1_CG11360 and ATTanz_1_1G15490 and ATTanz_1_1G42390 and ATTanz_1_1G59910 and ATTanz_1_1G70640 and ATTanz_1_2G14190 and ATTanz_1_2G29960 and ATTanz_1_3G30260 and ATTanz_1_3G46540 and ATTanz_1_4G14150 and AtCg00070 and AtCg00080 and AtCg00220 and AtCg00270 and AtCg00300 and AtCg00550 and AtCg00560 and AtCg00570 and AtCg00580 and AtCg00690 and AtCg00700) or (ATTanz_1_CG10110 and ATTanz_1_CG10500 and ATTanz_1_CG11260 and ATTanz_1_CG11450 and ATTanz_1_1G15490 and ATTanz_1_1G42390 and ATTanz_1_1G59910 and ATTanz_1_1G70640 and ATTanz_1_2G14190 and ATTanz_1_2G29960 and ATTanz_1_3G30260 and ATTanz_1_3G46540 and ATTanz_1_4G14150 and AtCg00070 and AtCg00080 and AtCg00220 and AtCg00270 and AtCg00300 and AtCg00550 and AtCg00560 and AtCg00570 and AtCg00580 and AtCg00690 and AtCg00700) or (ATTanz_1_CG10110 and ATTanz_1_CG10500 and ATTanz_1_CG11250 and ATTanz_1_CG11460 and ATTanz_1_1G15490 and ATTanz_1_1G42390 and ATTanz_1_1G59910 and ATTanz_1_1G70640 and ATTanz_1_2G14190 and ATTanz_1_2G29960 and ATTanz_1_3G30260 and ATTanz_1_3G46540 and ATTanz_1_4G14150 and AtCg00070 and AtCg00080 and AtCg00220 and AtCg00270 and AtCg00300 and AtCg00550 and AtCg00560 and AtCg00570 and AtCg00580 and AtCg00690 and AtCg00700) or (ATTanz_1_CG10360 and ATTanz_1_CG10540 and ATTanz_1_CG11160 and ATTanz_1_CG11250 and ATTanz_1_1G15490 and ATTanz_1_1G42390 and ATTanz_1_1G59910 and ATTanz_1_1G70640 and ATTanz_1_2G14190 and ATTanz_1_2G29960 and ATTanz_1_3G30260 and ATTanz_1_3G46540 and ATTanz_1_4G14150 and AtCg00070 and AtCg00080 and AtCg00220 and AtCg00270 and AtCg00300 and AtCg00550 and AtCg00560 and AtCg00570 and AtCg00580 and AtCg00690 and AtCg00700) or (ATTanz_1_CG10360 and ATTanz_1_CG10540 and ATTanz_1_CG11150 and ATTanz_1_CG11260 and ATTanz_1_1G15490 and ATTanz_1_1G42390 and ATTanz_1_1G59910 and ATTanz_1_1G70640 and ATTanz_1_2G14190 and ATTanz_1_2G29960 and ATTanz_1_3G30260 and ATTanz_1_3G46540 and ATTanz_1_4G14150 and AtCg00070 and AtCg00080 and AtCg00220 and AtCg00270 and AtCg00300 and AtCg00550 and AtCg00560 and AtCg00570 and AtCg00580 and AtCg00690 and AtCg00700) or (ATTanz_1_CG10300 and ATTanz_1_CG10500 and ATTanz_1_CG11250 and ATTanz_1_CG11260 and ATTanz_1_1G15490 and ATTanz_1_1G42390 and ATTanz_1_1G59910 and ATTanz_1_1G70640 and ATTanz_1_2G14190 and

Subsystem: Water-water cycle